resorcinol degradation in an organism or community that the file does not name
Subsystem of TRUNC_050 (petemeng/metagenomics-best-practices), a genome-scale metabolic model of an organism or community that the file does not name. It holds 3 reactions and 1 gene.

1. 3-oxoadipate:NAD+ oxidoreductase (rxn02141_c0), EC 1.3.1.32
   H+ + NADH + Maleylacetate → NAD + 3-Oxoadipate  (cytosol)
   Genes: TRUNC_050__k141_48685_4
   KEGG R02988; MetaNetX MNXR107871

2. 3-oxoadipate:NADP+ oxidoreductase (rxn02142_c0), EC 1.3.1.32
   H+ + NADPH + Maleylacetate → NADP + 3-Oxoadipate  (cytosol)
   Genes: TRUNC_050__k141_48685_4
   KEGG R02989; MetaNetX MNXR107872

3. maleylacetate reductase (rxn16086_c0), EC 1.3.1.32
   H+ + NADH + 5-Methylmaleylacetate → NAD + 2-Methyl-3-oxoadipate  (cytosol)
   Genes: TRUNC_050__k141_48685_4